One subsystem of GCA_900447045.1 (dienerlab/2026_strain_course), a genome-scale metabolic model of an organism or community that the file does not name: 11 reactions and 3 genes.

- Phosphate + Adenosine <-> Adenine + Ribose 1-phosphate in the cytosol. Adenosine:phosphate alpha-D-ribosyltransferase (EC 2.4.2.1), encoded by UAWH01000005_1_197 or UAWH01000017_1_35. KEGG R01561; MetaNetX MNXR103343.
- Phosphate + Deoxyadenosine <-> Adenine + deoxyribose-1-phosphate in the cytosol. Deoxyadenosine:orthophosphate ribosyltransferase (EC 2.4.2.1), encoded by UAWH01000005_1_197 or UAWH01000017_1_35. KEGG R02557; MetaNetX MNXR103344.
- Phosphate + Deoxyguanosine <-> Guanine + deoxyribose-1-phosphate in the cytosol. Deoxyguanosine:orthophosphate ribosyltransferase (EC 2.4.2.2, 2.4.2.4), encoded by UAWH01000005_1_197 or UAWH01000017_1_35 or UAWH01000018_1_123. KEGG R01969; MetaNetX MNXR103346.
- Phosphate + Guanosine <-> Ribose 1-phosphate + Guanine in the cytosol. guanosine:phosphate alpha-D-ribosyltransferase (EC 2.4.2.1), encoded by UAWH01000005_1_197 or UAWH01000017_1_35. KEGG R02147; MetaNetX MNXR103345.
- Phosphate + Inosine <-> Ribose 1-phosphate + HYXN in the cytosol. inosine:phosphate alpha-D-ribosyltransferase (EC 2.4.2.1), encoded by UAWH01000005_1_197 or UAWH01000017_1_35. KEGG R01863; MetaNetX MNXR103347.
- Phosphate + Deoxyinosine <-> HYXN + deoxyribose-1-phosphate in the cytosol. Deoxyinosine:orthophosphate ribosyltransferase (EC 2.4.2.2, 2.4.2.4), encoded by UAWH01000005_1_197 or UAWH01000017_1_35 or UAWH01000018_1_123. KEGG R02748; MetaNetX MNXR103348.
- Phosphate + Deoxyuridine <-> Uracil + deoxyribose-1-phosphate in the cytosol. deoxyuridine:orthophosphate 2-deoxy-D-ribosyltransferase (EC 2.4.2.2, 2.4.2.4), encoded by UAWH01000005_1_197 or UAWH01000017_1_35 or UAWH01000018_1_123. KEGG R02484; MetaNetX MNXR97818.
- Phosphate + Nebularine <-> Ribose 1-phosphate + Purine in the cytosol. purine-nucleoside:phosphate ribosyltransferase (EC 2.4.2.1), encoded by UAWH01000005_1_197 or UAWH01000017_1_35. KEGG R08368; MetaNetX MNXR103350.
- Phosphate + N-Ribosylnicotinamide -> H+ + Ribose 1-phosphate + Nicotinamide in the cytosol. N-Ribosylnicotinamide:orthophosphate ribosyltransferase (EC 2.4.2.1), encoded by UAWH01000005_1_197 or UAWH01000017_1_35. KEGG R02294; MetaNetX MNXR103048.
- Phosphate + Nicotinate D-ribonucleoside -> H+ + Ribose 1-phosphate + Niacin in the cytosol. Nicotinate D-ribonucleoside:orthophosphate ribosyltransferase (EC 2.4.2.1), encoded by UAWH01000005_1_197 or UAWH01000017_1_35. KEGG R02295; MetaNetX MNXR102011.
- Phosphate + Xanthosine -> Ribose 1-phosphate + XAN in the cytosol. Xanthosine:orthophosphate ribosyltransferase (EC 2.4.2.1), encoded by UAWH01000005_1_197 or UAWH01000017_1_35. KEGG R02297; MetaNetX MNXR103349.

Genes: UAWH01000005_1_197, UAWH01000017_1_35, UAWH01000018_1_123

Subsystem: guanosine nucleotides degradation III